Ethylbenzene degradation in Burkholderia pseudomallei BPC006
Subsystem of Path2Models BMID000000142601, a genome-scale metabolic model of Burkholderia pseudomallei BPC006. It holds 1 reaction and 3 genes.
The model assigns no subsystems; reactions are grouped by the KEGG pathway of their KEGG reaction, so a group may be only a fragment of its pathway. Arrows are two-way because the pipeline did not curate directions.

1. R05440, EC 1.14.12.-
   H(+) + NADH(2-) + ethylbenzene + dioxygen <-> cis-1,2-dihydro-3-ethylcatechol + NAD(+)  (intracellular)
   Genes: BPC006_II1248 or BPC006_II1260 or BPC006_II2523
   KEGG R05440

Genes: BPC006_II1248, BPC006_II1260, BPC006_II2523